# Exopolysaccharide biosynthesis - Azospirillum sp. B510
KEGG pathway azl00543
Organism: Azospirillum sp. B510 (Prokaryotes > Bacteria > Alphaproteobacteria > Azospirillum)
Derived from the reference map by orthology, which does not show that the pathway is active here.
Only part of this genome's gene assignments is listed here.
Class: Metabolism > Glycan biosynthesis and metabolism

Extracellular polysaccharides or exopolysaccharides (EPS) are diverse macromolecules synthesized by microorganisms and secreted into the surrounding environment. Major parts of biofilms for bacterial communities are formed by exopolysaccharides, such as colonic acid, alginate, Psl polysaccharide, poly-N-acetyl-glucosamine and vibrio polysaccharide. Other examples of EPSs include amylovoran and stewartan in plant-pathogenic bacteria, as well as industrially used xanthan.

## Genes
* cysE (AZL_006530): serine O-acetyltransferase [K00640; EC 2.3.1.30]
* cysE (AZL_020070): serine O-acetyltransferase [K00640; EC 2.3.1.30]
* cysE (AZL_a00910): serine O-acetyltransferase [K00640; EC 2.3.1.30]
* AZL_a06900: serine acetyltransferase [K00640; EC 2.3.1.30]
* cysE (AZL_d01020): serine O-acetyltransferase [K00640; EC 2.3.1.30]
